Biosynthesis of cofactors - Francisella philomiragia GA01-2801
KEGG pathway fpj01240
Organism: Francisella philomiragia GA01-2801 (Prokaryotes > Bacteria > other Gammaproteobacteria > Francisella)
Derived from the reference map by orthology, which does not show that the pathway is active here.
Class: Pathway map

Pimeloyl-ACP biosynthesis, BioC-BioH pathway, malonyl-ACP => pimeloyl-ACP (module M00572, complete in this genome)
1. Malonyl-[acyl-carrier protein] => Malonyl-[acp] methyl ester. S-Adenosyl-L-methionine + Malonyl-[acyl-carrier protein] <=> S-Adenosyl-L-homocysteine + Malonyl-[acp] methyl ester (R09543, EC 2.1.1.197). Catalysed by malonyl-CoA O-methyltransferase: LA02_1499, LA02_2016.
2. Malonyl-[acp] methyl ester => 3-Ketoglutaryl-[acp] methyl ester. Malonyl-[acp] methyl ester + Malonyl-[acyl-carrier protein] <=> 3-Ketoglutaryl-[acp] methyl ester + CO2 + Acyl-carrier protein (R10115, EC 2.3.1.179, 2.3.1.41). Catalysed by 3-oxoacyl-[acyl-carrier-protein] synthase I: LA02_747; 3-oxoacyl-[acyl-carrier-protein] synthase II: fabF (LA02_1018), LA02_750.
3. 3-Ketoglutaryl-[acp] methyl ester => 3-Hydroxyglutaryl-[acp] methyl ester. 3-Ketoglutaryl-[acp] methyl ester + NADPH + H+ <=> 3-Hydroxyglutaryl-[acp] methyl ester + NADP+ (R10116, EC 1.1.1.100). Catalysed by 3-oxoacyl-[acyl-carrier protein] reductase: fabG (LA02_1020), LA02_749.
4. 3-Hydroxyglutaryl-[acp] methyl ester => Enoylglutaryl-[acp] methyl ester. 3-Hydroxyglutaryl-[acp] methyl ester <=> Enoylglutaryl-[acp] methyl ester + H2O (R10117, EC 4.2.1.59). Catalysed by 3-hydroxyacyl-[acyl-carrier-protein] dehydratase: LA02_740, fabZ (LA02_816).
5. Enoylglutaryl-[acp] methyl ester => Glutaryl-[acp] methyl ester. Enoylglutaryl-[acp] methyl ester + NADPH + H+ <=> Glutaryl-[acp] methyl ester + NADP+ (R10118, EC 1.3.1.10). Catalysed by enoyl-[acyl-carrier protein] reductase I: fabI (LA02_1141).
6. Glutaryl-[acp] methyl ester => 3-Ketopimeloyl-[acp] methyl ester. Glutaryl-[acp] methyl ester + Malonyl-[acyl-carrier protein] <=> 3-Ketopimeloyl-[acp] methyl ester + CO2 + Acyl-carrier protein (R10119, EC 2.3.1.179, 2.3.1.41). Catalysed by 3-oxoacyl-[acyl-carrier-protein] synthase I: LA02_747; 3-oxoacyl-[acyl-carrier-protein] synthase II: fabF, LA02_750.
7. 3-Ketopimeloyl-[acp] methyl ester => 3-Hydroxypimeloyl-[acp] methyl ester. 3-Ketopimeloyl-[acp] methyl ester + NADPH + H+ <=> 3-Hydroxypimeloyl-[acp] methyl ester + NADP+ (R10120, EC 1.1.1.100). Catalysed by 3-oxoacyl-[acyl-carrier protein] reductase: fabG, LA02_749.
8. 3-Hydroxypimeloyl-[acp] methyl ester => Enoylpimeloyl-[acp] methyl ester. 3-Hydroxypimeloyl-[acp] methyl ester <=> Enoylpimeloyl-[acp] methyl ester + H2O (R10121, EC 4.2.1.59). Catalysed by 3-hydroxyacyl-[acyl-carrier-protein] dehydratase: LA02_740, fabZ.
9. Enoylpimeloyl-[acp] methyl ester => Pimeloyl-[acyl-carrier protein] methyl ester. Enoylpimeloyl-[acp] methyl ester + NADPH + H+ <=> Pimeloyl-[acyl-carrier protein] methyl ester + NADP+ (R10122, EC 1.3.1.10). Catalysed by enoyl-[acyl-carrier protein] reductase I: fabI.
10. Pimeloyl-[acyl-carrier protein] methyl ester => Pimeloyl-[acyl-carrier protein]. Pimeloyl-[acyl-carrier protein] methyl ester + H2O <=> Pimeloyl-[acyl-carrier protein] + Methanol (R09725, EC 3.1.1.85). Catalysed by pimeloyl-[acyl-carrier protein] methyl ester esterase: LA02_1494.

Pyrimidine ribonucleotide biosynthesis, UMP => UDP/UTP,CDP/CTP (module M00052, complete in this genome)
1. UMP <=> UDP. ATP + UMP <=> ADP + UDP (R00158, EC 2.7.4.22). Catalysed by uridylate kinase: pyrH (LA02_210).
2. UDP <=> UTP. ATP + UDP <=> ADP + UTP (R00156, EC 2.7.4.6). Catalysed by nucleoside-diphosphate kinase: LA02_161.
3. UTP => CTP. ATP + UTP + Ammonia <=> ADP + Orthophosphate + CTP (R00571, EC 6.3.4.2). Catalysed by CTP synthase: pyrG (LA02_162). Alternatively: ATP + UTP + L-Glutamine + H2O <=> ADP + Orthophosphate + CTP + L-Glutamate (R00573, EC 6.3.4.2). Catalysed by CTP synthase: pyrG.
4. CTP <=> CDP. ATP + CDP <=> ADP + CTP (R00570, EC 2.7.4.6). Catalysed by nucleoside-diphosphate kinase: LA02_161.

Coenzyme A biosynthesis, pantothenate => CoA (module M00120, complete in this genome)
1. Pantothenate => D-4'-Phosphopantothenate. ATP + Pantothenate <=> ADP + D-4'-Phosphopantothenate (R03018, EC 2.7.1.33). Catalysed by type III pantothenate kinase: coaX (LA02_1004), coaX (LA02_660).
2. D-4'-Phosphopantothenate => (R)-4'-Phosphopantothenoyl-L-cysteine. CTP + D-4'-Phosphopantothenate + L-Cysteine <=> CMP + Diphosphate + (R)-4'-Phosphopantothenoyl-L-cysteine (R04231, EC 6.3.2.5). Catalysed by phosphopantothenoylcysteine decarboxylase / phosphopantothenate---cysteine ligase: coaBC (LA02_1299).
3. (R)-4'-Phosphopantothenoyl-L-cysteine => Pantetheine 4'-phosphate. (R)-4'-Phosphopantothenoyl-L-cysteine <=> Pantetheine 4'-phosphate + CO2 (R03269, EC 4.1.1.36). Catalysed by phosphopantothenoylcysteine decarboxylase / phosphopantothenate---cysteine ligase: coaBC.
4. Pantetheine 4'-phosphate => Dephospho-CoA. ATP + Pantetheine 4'-phosphate <=> Diphosphate + Dephospho-CoA (R03035, EC 2.7.7.3). Catalysed by pantetheine-phosphate adenylyltransferase: coaD (LA02_1744).
5. Dephospho-CoA => CoA. ATP + Dephospho-CoA <=> ADP + CoA (R00130, EC 2.7.1.24). Catalysed by dephospho-CoA kinase: coaE (LA02_802).

Biotin biosynthesis, pimeloyl-ACP/CoA => biotin (module M00123, complete in this genome)
1. Pimeloyl-[acyl-carrier protein] => 8-Amino-7-oxononanoate. Pimeloyl-[acyl-carrier protein] + L-Alanine <=> 8-Amino-7-oxononanoate + Acyl-carrier protein + CO2 (R10124, EC 2.3.1.47). Catalysed by 8-amino-7-oxononanoate synthase: LA02_1498.
2. New starting compound: Pimeloyl-CoA => 8-Amino-7-oxononanoate. Pimeloyl-CoA + L-Alanine <=> 8-Amino-7-oxononanoate + CoA + CO2 (R03210, EC 2.3.1.47). Catalysed by 8-amino-7-oxononanoate synthase: LA02_1498.
3. 8-Amino-7-oxononanoate => 7,8-Diaminononanoate. S-Adenosyl-L-methionine + 8-Amino-7-oxononanoate <=> S-Adenosyl-4-methylthio-2-oxobutanoate + 7,8-Diaminononanoate (R03231, EC 2.6.1.62). Catalysed by adenosylmethionine---8-amino-7-oxononanoate aminotransferase: bioA (LA02_1496).
4. 7,8-Diaminononanoate => Dethiobiotin. ATP + 7,8-Diaminononanoate + CO2 <=> ADP + Orthophosphate + Dethiobiotin (R03182, EC 6.3.3.3). Catalysed by dethiobiotin synthetase: bioD (LA02_1501).
5. Dethiobiotin => Biotin. Dethiobiotin + Sulfur donor + 2 S-Adenosyl-L-methionine + 2 e- + 2 H+ <=> Biotin + 2 L-Methionine + 2 5'-Deoxyadenosine (R01078, EC 2.8.1.6). Catalysed by biotin synthase: bioB (LA02_1497).

Adenine ribonucleotide biosynthesis, IMP => ADP,ATP (module M00049, complete in this genome)
1. IMP => N6-(1,2-Dicarboxyethyl)-AMP. GTP + IMP + L-Aspartate <=> GDP + Orthophosphate + N6-(1,2-Dicarboxyethyl)-AMP (R01135, EC 6.3.4.4). Catalysed by adenylosuccinate synthase: purA (LA02_261).
2. N6-(1,2-Dicarboxyethyl)-AMP => AMP. N6-(1,2-Dicarboxyethyl)-AMP <=> Fumarate + AMP (R01083, EC 4.3.2.2). Catalysed by adenylosuccinate lyase: purB (LA02_342).
3. AMP => ADP. ATP + AMP <=> 2 ADP (R00127, EC 2.7.4.3). Catalysed by adenylate kinase: LA02_1283.
4. ADP => ATP. ATP + NDP <=> ADP + Nucleoside triphosphate (R00331, EC 2.7.4.6). Catalysed by nucleoside-diphosphate kinase: LA02_161.

Lipoic acid biosynthesis, plants and bacteria, octanoyl-ACP => dihydrolipoyl-E2/H (module M00881, complete in this genome)
1. Octanoyl-[acp] => [Lipoyl-carrier protein E2]-N6-octanoyl-L-lysine. Octanoyl-[acp] + Lipoyl-carrier protein E2 <=> [Lipoyl-carrier protein E2]-N6-octanoyl-L-lysine + Acyl-carrier protein (R12427, EC 2.3.1.181). Catalysed by lipoyl(octanoyl) transferase: lipB (LA02_1406).
2. [Lipoyl-carrier protein E2]-N6-octanoyl-L-lysine => Enzyme N6-(dihydrolipoyl)lysine. [Lipoyl-carrier protein E2]-N6-octanoyl-L-lysine + [Fe-S] cluster scaffold protein carrying a [4Fe-4S]2+ cluster + 2 S-Adenosyl-L-methionine + 2 Reduced [2Fe-2S] ferredoxin + 8 H+ <=> Enzyme N6-(dihydrolipoyl)lysine + [Fe-S] cluster scaffold protein + 2 Hydrogen sulfide + 4 Fe2+ + 2 L-Methionine + 2 5'-Deoxyadenosine + 2 Oxidized [2Fe-2S] ferredoxin (R12423, EC 2.8.1.8). Catalysed by lipoyl synthase: lipA (LA02_1678).
3. From the substrate of step 1: Octanoyl-[acp] => [Glycine cleavage system H]-N6-octanoyl-L-lysine. Octanoyl-[acp] + Glycine cleavage system H <=> [Glycine cleavage system H]-N6-octanoyl-L-lysine + Acyl-carrier protein (R12428, EC 2.3.1.181). Catalysed by lipoyl(octanoyl) transferase: lipB.
4. [Glycine cleavage system H]-N6-octanoyl-L-lysine => Dihydrolipoylprotein. [Glycine cleavage system H]-N6-octanoyl-L-lysine + [Fe-S] cluster scaffold protein carrying a [4Fe-4S]2+ cluster + 2 S-Adenosyl-L-methionine + 2 Reduced [2Fe-2S] ferredoxin + 8 H+ <=> Dihydrolipoylprotein + [Fe-S] cluster scaffold protein + 2 Hydrogen sulfide + 4 Fe2+ + 2 L-Methionine + 2 5'-Deoxyadenosine + 2 Oxidized [2Fe-2S] ferredoxin (R12424, EC 2.8.1.8). Catalysed by lipoyl synthase: lipA.

Glutathione biosynthesis, glutamate => glutathione (module M00118, complete in this genome)
1. L-Glutamate => gamma-L-Glutamyl-L-cysteine. ATP + L-Glutamate + L-Cysteine <=> ADP + Orthophosphate + gamma-L-Glutamyl-L-cysteine (R00894, EC 6.3.2.2). Catalysed by glutamate---cysteine ligase: gshA (LA02_155).
2. gamma-L-Glutamyl-L-cysteine => Glutathione. ATP + gamma-L-Glutamyl-L-cysteine + Glycine <=> ADP + Orthophosphate + Glutathione (R00497, EC 6.3.2.3). Catalysed by glutathione synthase: gshB (LA02_1511).

Heme biosynthesis, plants and bacteria, glutamate => heme (module M00121, partly present)
1. L-Glutamate => L-Glutamyl-tRNA(Glu). tRNA(Glu) + L-Glutamate + ATP <=> L-Glutamyl-tRNA(Glu) + Diphosphate + AMP (R05578, EC 6.1.1.17). Catalysed by glutamyl-tRNA synthetase: gltX (LA02_218).
2. L-Glutamyl-tRNA(Glu) => (S)-4-Amino-5-oxopentanoate. L-Glutamyl-tRNA(Glu) + NADPH + H+ <=> (S)-4-Amino-5-oxopentanoate + tRNA(Glu) + NADP+ (R04109, EC 1.2.1.70). Catalysed by glutamyl-tRNA reductase: hemA (LA02_728).
3. (S)-4-Amino-5-oxopentanoate => 5-Aminolevulinate. 5-Aminolevulinate <=> (S)-4-Amino-5-oxopentanoate (R02272, EC 5.4.3.8). Catalysed by glutamate-1-semialdehyde 2,1-aminomutase: hemL (LA02_1510).
4. 5-Aminolevulinate => Porphobilinogen. 2 5-Aminolevulinate <=> Porphobilinogen + 2 H2O (R00036, EC 4.2.1.24). Catalysed by porphobilinogen synthase: LA02_1896.
5. Porphobilinogen => Hydroxymethylbilane. 4 Porphobilinogen + H2O <=> Hydroxymethylbilane + 4 Ammonia (R00084, EC 2.5.1.61). Catalysed by hydroxymethylbilane synthase: hemC (LA02_586).
6. Hydroxymethylbilane => Uroporphyrinogen III. Hydroxymethylbilane <=> Uroporphyrinogen III + H2O (R03165, EC 4.2.1.75). Catalysed by uroporphyrinogen-III synthase: LA02_976.
7. Uroporphyrinogen III => Coproporphyrinogen III. Uroporphyrinogen III <=> Coproporphyrinogen III + 4 CO2 (R03197, EC 4.1.1.37). Catalysed by uroporphyrinogen decarboxylase: hemE (LA02_308).
8. Coproporphyrinogen III => Protoporphyrinogen IX. Coproporphyrinogen III + Oxygen <=> Protoporphyrinogen IX + 2 CO2 + 2 H2O (R03220, EC 1.3.3.3). Catalysed by coproporphyrinogen III oxidase: LA02_1571.
9. Protoporphyrinogen IX => Protoporphyrin. Reaction R03222 or R09489 or R12605. No gene is listed for this step.
10. Protoporphyrin => Heme. Protoporphyrin + Fe2+ <=> Heme + 2 H+ (R00310, EC 4.98.1.1). Catalysed by protoporphyrin/coproporphyrin ferrochelatase: hemH (LA02_1303).

Riboflavin biosynthesis, plants and bacteria, GTP => riboflavin/FMN/FAD (module M00125, partly present)
1. GTP => 2,5-Diamino-6-(5-phospho-D-ribosylamino)pyrimidin-4(3H)-one. GTP + 4 H2O <=> Formate + 2,5-Diamino-6-(5-phospho-D-ribosylamino)pyrimidin-4(3H)-one + 2 Orthophosphate (R00425, EC 3.5.4.25). Catalysed by 3,4-dihydroxy 2-butanone 4-phosphate synthase / GTP cyclohydrolase II: ribB (LA02_561).
2. 2,5-Diamino-6-(5-phospho-D-ribosylamino)pyrimidin-4(3H)-one => 5-Amino-6-(5'-phosphoribosylamino)uracil. 2,5-Diamino-6-(5-phospho-D-ribosylamino)pyrimidin-4(3H)-one + H2O <=> 5-Amino-6-(5'-phosphoribosylamino)uracil + Ammonia (R03459, EC 3.5.4.26). Catalysed by diaminohydroxyphosphoribosylaminopyrimidine deaminase / 5-amino-6-(5-phosphoribosylamino)uracil reductase: ribD (LA02_563).
3. 5-Amino-6-(5'-phosphoribosylamino)uracil => 5-Amino-6-(5'-phospho-D-ribitylamino)uracil. 5-Amino-6-(5'-phospho-D-ribitylamino)uracil + NADP+ <=> 5-Amino-6-(5'-phosphoribosylamino)uracil + NADPH + H+ (R03458, EC 1.1.1.193). Catalysed by diaminohydroxyphosphoribosylaminopyrimidine deaminase / 5-amino-6-(5-phosphoribosylamino)uracil reductase: ribD.
4. 5-Amino-6-(5'-phospho-D-ribitylamino)uracil => 5-Amino-6-(1-D-ribitylamino)uracil. Reaction R07280. No gene is listed for this step.
5. New starting compound: D-Ribulose 5-phosphate => L-3,4-Dihydroxybutan-2-one 4-phosphate. D-Ribulose 5-phosphate <=> L-3,4-Dihydroxybutan-2-one 4-phosphate + Formate (R07281, EC 4.1.99.12). Catalysed by 3,4-dihydroxy 2-butanone 4-phosphate synthase / GTP cyclohydrolase II: ribB.
6. 5-Amino-6-(1-D-ribitylamino)uracil + L-3,4-Dihydroxybutan-2-one 4-phosphate => 6,7-Dimethyl-8-(D-ribityl)lumazine. 5-Amino-6-(1-D-ribitylamino)uracil + L-3,4-Dihydroxybutan-2-one 4-phosphate <=> 6,7-Dimethyl-8-(D-ribityl)lumazine + 2 H2O + Orthophosphate (R04457, EC 2.5.1.78). Catalysed by 6,7-dimethyl-8-ribityllumazine synthase: ribH (LA02_560).
7. 6,7-Dimethyl-8-(D-ribityl)lumazine => Riboflavin. 2 6,7-Dimethyl-8-(D-ribityl)lumazine <=> Riboflavin + 5-Amino-6-(1-D-ribitylamino)uracil (R00066, EC 2.5.1.9). Catalysed by riboflavin synthase: ribE (LA02_562).
8. Riboflavin => FMN. ATP + Riboflavin <=> ADP + FMN (R00549, EC 2.7.1.26). Catalysed by riboflavin kinase / FMN adenylyltransferase: ribF (LA02_2024).
9. FMN => FAD. ATP + FMN <=> Diphosphate + FAD (R00161, EC 2.7.7.2). Catalysed by riboflavin kinase / FMN adenylyltransferase: ribF.

Ubiquinone biosynthesis, prokaryotes, chorismate (+ polyprenyl-PP) => ubiquinol (module M00117, partly present)
1. Chorismate <=> 4-Hydroxybenzoate. 4-Hydroxybenzoate + Pyruvate <=> Chorismate (R01302, EC 4.1.3.40). Catalysed by chorismate lyase: LA02_60.
2. 4-Hydroxybenzoate + all-trans-Polyprenyl diphosphate => 4-Hydroxy-3-polyprenylbenzoate. all-trans-Polyprenyl diphosphate + 4-Hydroxybenzoate <=> 4-Hydroxy-3-polyprenylbenzoate + Diphosphate (R05000, EC 2.5.1.39). Catalysed by 4-hydroxybenzoate polyprenyltransferase: ubiA (LA02_61).
3. 4-Hydroxy-3-polyprenylbenzoate => 2-Polyprenylphenol. Reaction R04985. No gene is listed for this step.
4. 2-Polyprenylphenol => 2-Polyprenyl-6-hydroxyphenol. 2-Polyprenylphenol + NADPH + H+ + Oxygen <=> 2-Polyprenyl-6-hydroxyphenol + NADP+ + H2O (R08768, EC 1.14.13.240). Catalysed by 2-polyprenylphenol 6-hydroxylase: LA02_1123.
5. 2-Polyprenyl-6-hydroxyphenol => 2-Polyprenyl-6-methoxyphenol. 2-Polyprenyl-6-hydroxyphenol + S-Adenosyl-L-methionine <=> 2-Polyprenyl-6-methoxyphenol + S-Adenosyl-L-homocysteine (R08769, EC 2.1.1.222). Catalysed by 2-polyprenyl-6-hydroxyphenyl methylase / 3-demethylubiquinone-9 3-methyltransferase: ubiG (LA02_117).
6. 2-Polyprenyl-6-methoxyphenol => 2-Methoxy-6-all-trans-polyprenyl-1,4-benzoquinol. 2-Polyprenyl-6-methoxyphenol + Oxygen <=> 2-Methoxy-6-all-trans-polyprenyl-1,4-benzoquinol + H2O (R12658, EC 1.14.13.-). Catalysed by 2-octaprenyl-6-methoxyphenol hydroxylase: LA02_1122.
7. 2-Methoxy-6-all-trans-polyprenyl-1,4-benzoquinol => 5-Methoxy-2-methyl-3-(all-trans-polyprenyl)benzene-1,4-diol. S-Adenosyl-L-methionine + 2-Methoxy-6-all-trans-polyprenyl-1,4-benzoquinol <=> S-Adenosyl-L-homocysteine + 5-Methoxy-2-methyl-3-(all-trans-polyprenyl)benzene-1,4-diol (R09737, EC 2.1.1.201). Catalysed by demethylmenaquinone methyltransferase / 2-methoxy-6-polyprenyl-1,4-benzoquinol methylase: LA02_2008.
8. 5-Methoxy-2-methyl-3-(all-trans-polyprenyl)benzene-1,4-diol => 3-Demethylubiquinol. 5-Methoxy-2-methyl-3-(all-trans-polyprenyl)benzene-1,4-diol + Reduced acceptor + Oxygen <=> 3-Demethylubiquinol + Acceptor + H2O (R12067, EC 1.14.99.60). Catalysed by 3-demethoxyubiquinol 3-hydroxylase: LA02_1319.
9. 3-Demethylubiquinol => Ubiquinol. S-Adenosyl-L-methionine + 3-Demethylubiquinol <=> S-Adenosyl-L-homocysteine + Ubiquinol (R12657, EC 2.1.1.64). Catalysed by 2-polyprenyl-6-hydroxyphenyl methylase / 3-demethylubiquinone-9 3-methyltransferase: ubiG.

Tetrahydrofolate biosynthesis, mediated by ribA and trpF, GTP => THF (module M00840, partly present)
1. GTP => 2,5-Diamino-6-(5-phospho-D-ribosylamino)pyrimidin-4(3H)-one. Reaction R00425 (ribB), as in step 1 of module M00125.
2. 2,5-Diamino-6-(5-phospho-D-ribosylamino)pyrimidin-4(3H)-one => Dihydroneopterin phosphate. Reaction R11072. No gene is listed for this step.
3. Dihydroneopterin phosphate => 7,8-Dihydroneopterin. Reaction R04621. No gene is listed for this step.
4. 7,8-Dihydroneopterin => 6-(Hydroxymethyl)-7,8-dihydropterin. 7,8-Dihydroneopterin <=> Glycolaldehyde + 6-(Hydroxymethyl)-7,8-dihydropterin (R03504, EC 4.1.2.25). Catalysed by 7,8-dihydroneopterin aldolase/epimerase/oxygenase: LA02_1492.
5. 6-(Hydroxymethyl)-7,8-dihydropterin => 6-Hydroxymethyl-7,8-dihydropterin diphosphate. ATP + 6-(Hydroxymethyl)-7,8-dihydropterin <=> AMP + 6-Hydroxymethyl-7,8-dihydropterin diphosphate (R03503, EC 2.7.6.3). Catalysed by 2-amino-4-hydroxy-6-hydroxymethyldihydropteridine diphosphokinase / dihydropteroate synthase: folK (LA02_1493).
6. From the product of step 4: 6-(Hydroxymethyl)-7,8-dihydropterin => Dihydropteroate. 6-(Hydroxymethyl)-7,8-dihydropterin + 4-Aminobenzoate <=> Dihydropteroate + H2O (R03066, EC 2.5.1.15). Catalysed by 2-amino-4-hydroxy-6-hydroxymethyldihydropteridine diphosphokinase / dihydropteroate synthase: folK.
7. From the product of step 5: 6-Hydroxymethyl-7,8-dihydropterin diphosphate => Dihydropteroate. 6-Hydroxymethyl-7,8-dihydropterin diphosphate + 4-Aminobenzoate <=> Diphosphate + Dihydropteroate (R03067, EC 2.5.1.15). Catalysed by 2-amino-4-hydroxy-6-hydroxymethyldihydropteridine diphosphokinase / dihydropteroate synthase: folK.
8. Dihydropteroate => Dihydrofolate. ATP + Dihydropteroate + L-Glutamate <=> ADP + Orthophosphate + Dihydrofolate (R02237, EC 6.3.2.12, 6.3.2.17). Catalysed by dihydrofolate synthase / folylpolyglutamate synthase: folC (LA02_159).
9. Dihydrofolate <=> Tetrahydrofolate. Tetrahydrofolate + NAD+ <=> Dihydrofolate + NADH + H+ (R00936, EC 1.5.1.3). Catalysed by dihydrofolate reductase: dfrA (LA02_214). Alternatively: Tetrahydrofolate + NADP+ <=> Dihydrofolate + NADPH + H+ (R00939, EC 1.5.1.3). Catalysed by dihydrofolate reductase: dfrA.

De novo pyrimidine biosynthesis, glutamine (+ PRPP) => UMP (module M00051, partly present)
1. L-Glutamine => Carbamoyl phosphate. 2 ATP + L-Glutamine + HCO3- + H2O <=> 2 ADP + Orthophosphate + L-Glutamate + Carbamoyl phosphate (R00575, EC 6.3.5.5). Catalysed by carbamoyl-phosphate synthase large subunit: carB (LA02_481); carbamoyl-phosphate synthase small subunit: carA (LA02_482).
2. Carbamoyl phosphate => N-Carbamoyl-L-aspartate. Carbamoyl phosphate + L-Aspartate <=> Orthophosphate + N-Carbamoyl-L-aspartate (R01397, EC 2.1.3.2). Catalysed by aspartate carbamoyltransferase catalytic subunit: pyrB (LA02_480).
3. N-Carbamoyl-L-aspartate => (S)-Dihydroorotate. (S)-Dihydroorotate + H2O <=> N-Carbamoyl-L-aspartate (R01993, EC 3.5.2.3). Catalysed by dihydroorotase: pyrC (LA02_486).
4. (S)-Dihydroorotate => Orotate. (S)-Dihydroorotate + Quinone <=> Orotate + Hydroquinone (R01868, EC 1.3.5.2). Catalysed by dihydroorotate dehydrogenase: LA02_494.
5. Orotate + 5-Phospho-alpha-D-ribose 1-diphosphate => Orotidine 5'-phosphate. Orotidine 5'-phosphate + Diphosphate <=> Orotate + 5-Phospho-alpha-D-ribose 1-diphosphate (R01870, EC 2.4.2.10). Catalysed by orotate phosphoribosyltransferase: pyrE (LA02_1918).
6. Orotidine 5'-phosphate => UMP. Orotidine 5'-phosphate <=> UMP + CO2 (R00965, EC 4.1.1.23). Catalysed by orotidine-5'-phosphate decarboxylase: pyrF (LA02_493).

NAD biosynthesis, aspartate => quinolinate => NAD (module M00115, partly present)
1. L-Aspartate => Iminoaspartate. L-Aspartate + Oxygen <=> Iminoaspartate + Hydrogen peroxide (R00481, EC 1.4.3.16). Catalysed by L-aspartate oxidase: nadB (LA02_1576).
2. Iminoaspartate => Quinolinate. Quinolinate + 2 H2O + Orthophosphate <=> Iminoaspartate + Glycerone phosphate (R04292, EC 2.5.1.72). Catalysed by quinolinate synthase: nadA (LA02_1578).
3. Quinolinate => Nicotinate D-ribonucleotide. Nicotinate D-ribonucleotide + Diphosphate + CO2 <=> Quinolinate + 5-Phospho-alpha-D-ribose 1-diphosphate (R03348, EC 2.4.2.19). Catalysed by nicotinate-nucleotide pyrophosphorylase (carboxylating): nadC (LA02_1577).
4. Nicotinate D-ribonucleotide => Deamino-NAD+. Reaction R03005. No gene is listed for this step.
5. Deamino-NAD+ => NAD+. ATP + Deamino-NAD+ + Ammonia <=> AMP + Diphosphate + NAD+ (R00189, EC 6.3.1.5). Catalysed by NAD+ synthase: nadE (LA02_1085).

Pantothenate biosynthesis, valine/L-aspartate => pantothenate (module M00119, partly present)
1. L-Valine <=> 3-Methyl-2-oxobutanoic acid. L-Valine + 2-Oxoglutarate <=> 3-Methyl-2-oxobutanoic acid + L-Glutamate (R01214, EC 2.6.1.42). Catalysed by branched-chain amino acid aminotransferase: ilvE (LA02_507).
2. 3-Methyl-2-oxobutanoic acid => 2-Dehydropantoate. 5,10-Methylenetetrahydrofolate + 3-Methyl-2-oxobutanoic acid + H2O <=> Tetrahydrofolate + 2-Dehydropantoate (R01226, EC 2.1.2.11). Catalysed by 3-methyl-2-oxobutanoate hydroxymethyltransferase: panB (LA02_1007).
3. 2-Dehydropantoate => (R)-Pantoate. Reaction R02472. No gene is listed for this step.
4. New starting compound: L-Aspartate => beta-Alanine. L-Aspartate <=> beta-Alanine + CO2 (R00489, EC 4.1.1.11). Catalysed by aspartate 1-decarboxylase: panD (LA02_1005).
5. (R)-Pantoate + beta-Alanine => Pantothenate. ATP + (R)-Pantoate + beta-Alanine <=> AMP + Diphosphate + Pantothenate (R02473, EC 6.3.2.1). Catalysed by pantoate--beta-alanine ligase: panC (LA02_1006).

Thiamine biosynthesis, plants, AIR (+ NAD+) => TMP/thiamine/TPP (module M00897, partly present)
1. Glycine + NAD+ => ADP-5-ethyl-4-methylthiazole-2-carboxylate. Reaction R10685. No gene is listed for this step.
2. ADP-5-ethyl-4-methylthiazole-2-carboxylate => 2-(2-Carboxy-4-methylthiazol-5-yl)ethyl phosphate. Reaction R10711. No gene is listed for this step.
3. New starting compound: Aminoimidazole ribotide => 4-Amino-2-methyl-5-(phosphooxymethyl)pyrimidine. Aminoimidazole ribotide + S-Adenosyl-L-methionine <=> 4-Amino-2-methyl-5-(phosphooxymethyl)pyrimidine + 5'-Deoxyadenosine + L-Methionine + Formate + CO (R03472, EC 4.1.99.17). Catalysed by phosphomethylpyrimidine synthase: thiC (LA02_1208).
4. 4-Amino-2-methyl-5-(phosphooxymethyl)pyrimidine => 4-Amino-5-hydroxymethyl-2-methylpyrimidine diphosphate. ATP + 4-Amino-2-methyl-5-(phosphooxymethyl)pyrimidine <=> ADP + 4-Amino-5-hydroxymethyl-2-methylpyrimidine diphosphate (R04509, EC 2.7.4.7). Catalysed by hydroxymethylpyrimidine kinase / phosphomethylpyrimidine kinase / thiamine-phosphate diphosphorylase: thiD (LA02_1212).
5. 4-Amino-5-hydroxymethyl-2-methylpyrimidine diphosphate + 2-(2-Carboxy-4-methylthiazol-5-yl)ethyl phosphate => Thiamin monophosphate. 4-Amino-5-hydroxymethyl-2-methylpyrimidine diphosphate + 2-(2-Carboxy-4-methylthiazol-5-yl)ethyl phosphate <=> Thiamin monophosphate + Diphosphate + CO2 (R10712, EC 2.5.1.3). Catalysed by hydroxymethylpyrimidine kinase / phosphomethylpyrimidine kinase / thiamine-phosphate diphosphorylase: thiD.
6. Thiamin monophosphate => Thiamine. Reaction R02135. No gene is listed for this step.
7. Thiamine => Thiamin diphosphate. ATP + Thiamine <=> AMP + Thiamin diphosphate (R00619, EC 2.7.6.2). Catalysed by thiamine pyrophosphokinase: LA02_1778.

C1-unit interconversion, prokaryotes (module M00140, partly present)
1. Tetrahydrofolate => 5,10-Methylenetetrahydrofolate. 5,10-Methylenetetrahydrofolate + Glycine + H2O <=> Tetrahydrofolate + L-Serine (R00945, EC 2.1.2.1). Catalysed by glycine hydroxymethyltransferase: LA02_1103.
2. 5,10-Methylenetetrahydrofolate <=> 5,10-Methenyltetrahydrofolate. 5,10-Methylenetetrahydrofolate + NADP+ <=> 5,10-Methenyltetrahydrofolate + NADPH (R01220, EC 1.5.1.5). Catalysed by methylenetetrahydrofolate dehydrogenase (NADP+) / methenyltetrahydrofolate cyclohydrolase: folD (LA02_26).
3. 5,10-Methenyltetrahydrofolate <=> 10-Formyltetrahydrofolate. 5,10-Methenyltetrahydrofolate + H2O <=> 10-Formyltetrahydrofolate + H+ (R01655, EC 3.5.4.9). Catalysed by methylenetetrahydrofolate dehydrogenase (NADP+) / methenyltetrahydrofolate cyclohydrolase: folD.
4. 10-Formyltetrahydrofolate => Tetrahydrofolate. Reaction R00943. No gene is listed for this step.

Further reactions
1-Deoxy-D-xylulose 5-phosphate + Iminoglycine + Thiocarboxy-[sulfur-carrier protein] => 2-[(2R,5Z)-2-Carboxy-4-methylthiazol-5(2H)-ylidene]ethyl phosphate. 1-Deoxy-D-xylulose 5-phosphate + Iminoglycine + Thiocarboxy-[sulfur-carrier protein] <=> 2-[(2R,5Z)-2-Carboxy-4-methylthiazol-5(2H)-ylidene]ethyl phosphate + Sulfur-carrier protein + 2 H2O (R10247, EC 2.8.1.10). Catalysed by thiazole synthase: LA02_1211.
Demethylmenaquinol => Menaquinol. Demethylmenaquinol + S-Adenosyl-L-methionine <=> Menaquinol + S-Adenosyl-L-homocysteine (R09736, EC 2.1.1.163). Catalysed by demethylmenaquinone methyltransferase / 2-methoxy-6-polyprenyl-1,4-benzoquinol methylase: LA02_2008.
Coproporphyrin III => Fe-coproporphyrin III. Fe-coproporphyrin III + 2 H+ <=> Coproporphyrin III + Fe2+ (R11329, EC 4.99.1.9). Catalysed by protoporphyrin/coproporphyrin ferrochelatase: hemH.
Glycine => Iminoglycine. Glycine + Oxygen <=> Iminoglycine + Hydrogen peroxide (R07463, EC 1.4.3.19). Catalysed by glycine oxidase: LA02_1209.
D-Fructose 6-phosphate => D-Mannose 6-phosphate. D-Mannose 6-phosphate <=> D-Fructose 6-phosphate (R00772, EC 5.3.1.8). Catalysed by mannose-6-phosphate isomerase: LA02_34.
D-Glucose 1-phosphate => UDP-glucose. UTP + D-Glucose 1-phosphate <=> Diphosphate + UDP-glucose (R00289, EC 2.7.7.9). Catalysed by UTP--glucose-1-phosphate uridylyltransferase: galU (LA02_1613).
UDP-glucose => UDP-glucuronate. UDP-glucose + H2O + 2 NAD+ <=> UDP-glucuronate + 2 NADH + 2 H+ (R00286, EC 1.1.1.22). Catalysed by UDPglucose 6-dehydrogenase: LA02_1163, LA02_885.
2-Oxo-3-hydroxy-4-phosphobutanoate <=> O-Phospho-4-hydroxy-L-threonine. O-Phospho-4-hydroxy-L-threonine + 2-Oxoglutarate <=> 2-Oxo-3-hydroxy-4-phosphobutanoate + L-Glutamate (R05085, EC 2.6.1.52). Catalysed by phosphoserine aminotransferase: LA02_1572.
6-Amino-6-deoxyfutalosine => Dehypoxanthine futalosine. 6-Amino-6-deoxyfutalosine + H2O <=> Dehypoxanthine futalosine + Adenine (R10668, EC 3.2.2.30). Catalysed by adenosylhomocysteine/aminodeoxyfutalosine nucleosidase: mtnN (LA02_1973).
8-Amino-7-(carboxyamino)nonanoate => Dethiobiotin. 8-Amino-7-(carboxyamino)nonanoate + ATP <=> Dethiobiotin + ADP + Orthophosphate (R12934, EC 6.3.3.3). Catalysed by dethiobiotin synthetase: bioD.
Fe-coproporphyrin III => Heme. Fe-coproporphyrin III + 2 S-Adenosyl-L-methionine <=> Heme + 2 CO2 + 2 5'-Deoxyadenosine + 2 L-Methionine (R12002, EC 1.3.98.6). Catalysed by AdoMet-dependent heme synthase: LA02_1355.
D-Ribose 5-phosphate + D-Glyceraldehyde 3-phosphate + L-Glutamine => Pyridoxal phosphate. D-Ribose 5-phosphate + D-Glyceraldehyde 3-phosphate + L-Glutamine <=> Pyridoxal phosphate + L-Glutamate + 3 H2O + Orthophosphate (R10089, EC 4.3.3.6). Catalysed by pyridoxal 5'-phosphate synthase pdxS subunit: LA02_1850; pyridoxal 5'-phosphate synthase pdxT subunit: pdxT (LA02_1849).
Chorismate => 4-Amino-4-deoxychorismate. Chorismate + L-Glutamine <=> 4-Amino-4-deoxychorismate + L-Glutamate (R01716, EC 2.6.1.85). Catalysed by para-aminobenzoate synthetase / 4-amino-4-deoxychorismate lyase: pabB (LA02_1490).
4-Amino-4-deoxychorismate => 4-Aminobenzoate. 4-Amino-4-deoxychorismate <=> 4-Aminobenzoate + Pyruvate (R05553, EC 4.1.3.38). Catalysed by para-aminobenzoate synthetase / 4-amino-4-deoxychorismate lyase: pabB.
Phylloquinone => Phylloquinol. Phylloquinone + NADH + H+ <=> Phylloquinol + NAD+ (R03816, EC 1.6.5.2). Catalysed by NAD(P)H dehydrogenase (quinone): wrbA (LA02_253).
GTP => 7,8-Dihydroneopterin 3'-triphosphate. GTP + H2O <=> 7,8-Dihydroneopterin 3'-triphosphate + Formate (R00424, EC 3.5.4.16). Catalysed by GTP cyclohydrolase IA: LA02_1479.
4-Methyl-5-(2-phosphooxyethyl)thiazole + 4-Amino-5-hydroxymethyl-2-methylpyrimidine diphosphate => Thiamin monophosphate. 4-Amino-5-hydroxymethyl-2-methylpyrimidine diphosphate + 4-Methyl-5-(2-phosphooxyethyl)thiazole <=> Diphosphate + Thiamin monophosphate (R03223, EC 2.5.1.3). Catalysed by hydroxymethylpyrimidine kinase / phosphomethylpyrimidine kinase / thiamine-phosphate diphosphorylase: thiD.
Menaquinone => Menaquinol. Menaquinone + H+ + NADH <=> Menaquinol + NAD+ (R02964, EC 1.6.5.2). Catalysed by NAD(P)H dehydrogenase (quinone): wrbA.
NAD+ => NADP+. ATP + NAD+ <=> ADP + NADP+ (R00104, EC 2.7.1.23). Catalysed by NAD+ kinase: LA02_946.
Dihydrofolate <=> Folate. Dihydrofolate + NAD+ <=> Folate + NADH + H+ (R02235, EC 1.5.1.3). Catalysed by dihydrofolate reductase: dfrA.
Folate => Tetrahydrofolate. Tetrahydrofolate + 2 NAD+ <=> Folate + 2 NADH + 2 H+ (R00937, EC 1.5.1.3). Catalysed by dihydrofolate reductase: dfrA.
Tetrahydrofolate <=> THF-L-glutamate. ATP + Tetrahydrofolate + L-Glutamate <=> ADP + Orthophosphate + THF-L-glutamate (R00942, EC 6.3.2.17). Catalysed by dihydrofolate synthase / folylpolyglutamate synthase: folC.
Folate => Tetrahydrofolate. Tetrahydrofolate + 2 NADP+ <=> Folate + 2 NADPH + 2 H+ (R00940, EC 1.5.1.3). Catalysed by dihydrofolate reductase: dfrA.
Dihydrofolate <=> Folate. Dihydrofolate + NADP+ <=> Folate + NADPH + H+ (R02236, EC 1.5.1.3). Catalysed by dihydrofolate reductase: dfrA.
4-Amino-5-hydroxymethyl-2-methylpyrimidine => 4-Amino-2-methyl-5-(phosphooxymethyl)pyrimidine. ATP + 4-Amino-5-hydroxymethyl-2-methylpyrimidine <=> ADP + 4-Amino-2-methyl-5-(phosphooxymethyl)pyrimidine (R03471, EC 2.7.1.49). Catalysed by hydroxymethylpyrimidine kinase / phosphomethylpyrimidine kinase / thiamine-phosphate diphosphorylase: thiD.
Enzyme N6-(dihydrolipoyl)lysine <=> Enzyme N6-(lipoyl)lysine. Enzyme N6-(dihydrolipoyl)lysine + NAD+ <=> Enzyme N6-(lipoyl)lysine + NADH + H+ (R07618, EC 1.8.1.4). Catalysed by dihydrolipoyl dehydrogenase: lpdA (LA02_806).
beta-Carotene => Retinal. beta-Carotene + Oxygen <=> 2 Retinal (R00032, EC 1.13.11.63). Catalysed by beta-carotene 15,15'-dioxygenase: LA02_1759.
Pyridoxal <=> Pyridoxal phosphate. ATP + Pyridoxal <=> ADP + Pyridoxal phosphate (R00174, EC 2.7.1.35). Catalysed by pyridoxine kinase: LA02_242.
L-Methionine => S-Adenosyl-L-methionine. Orthophosphate + Diphosphate + S-Adenosyl-L-methionine <=> ATP + L-Methionine + H2O (R00177, EC 2.5.1.6). Catalysed by S-adenosylmethionine synthetase: metK (LA02_703).
Pyridoxine <=> Pyridoxine phosphate. ATP + Pyridoxine <=> ADP + Pyridoxine phosphate (R01909, EC 2.7.1.35). Catalysed by pyridoxine kinase: LA02_242.
L-Cysteine => [Enzyme]-S-sulfanylcysteine. [Enzyme]-cysteine + L-Cysteine <=> [Enzyme]-S-sulfanylcysteine + L-Alanine (R07460, EC 2.8.1.7). Catalysed by cysteine desulfurase: LA02_1114.
Octanoic acid => [Lipoyl-carrier protein E2]-N6-octanoyl-L-lysine. ATP + Octanoic acid + Lipoyl-carrier protein E2 <=> [Lipoyl-carrier protein E2]-N6-octanoyl-L-lysine + AMP + Diphosphate (R12429, EC 6.3.1.20). Catalysed by lipoate---protein ligase: LA02_1646.
7,8-Dihydrobiopterin => Tetrahydrobiopterin. Tetrahydrobiopterin + NADP+ <=> 7,8-Dihydrobiopterin + NADPH + H+ (R11765, EC 1.5.1.3). Catalysed by dihydrofolate reductase: dfrA.
THF-polyglutamate <=> THF-polyglutamate. ATP + THF-polyglutamate(n) + L-Glutamate <=> ADP + Orthophosphate + THF-polyglutamate(n+1) (R04241, EC 6.3.2.17). Catalysed by dihydrofolate synthase / folylpolyglutamate synthase: folC.

Modules complete in this genome
Adenine ribonucleotide biosynthesis, IMP => ADP,ATP (M00049)
Pyrimidine ribonucleotide biosynthesis, UMP => UDP/UTP,CDP/CTP (M00052)
Glutathione biosynthesis, glutamate => glutathione (M00118)
Coenzyme A biosynthesis, pantothenate => CoA (M00120)
Biotin biosynthesis, pimeloyl-ACP/CoA => biotin (M00123)
Pimeloyl-ACP biosynthesis, BioC-BioH pathway, malonyl-ACP => pimeloyl-ACP (M00572)
Lipoic acid biosynthesis, plants and bacteria, octanoyl-ACP => dihydrolipoyl-E2/H (M00881)
Pyridoxal phosphate biosynthesis, R5P + glyceraldehyde-3P + glutamine => pyridoxal-P (M00916)
